Phospholipid Biosynthesis CL(14:0/16:1(9Z)/19:0cycw7/14:0) (SMP0603476)

Organism: Escherichia coli O26:H11 str. 11368
Category: Metabolite Pathway / Metabolic

Description
Phospholipids are membrane components in E. coli. The major phospholipids of E. coli are phosphatidylethanolamine, phosphatidylglycerol, and cardiolipin. All phospholipids contain sn-glycerol-3-phosphate esterified with fatty acids at the sn-1 and sn-2 positions. The reaction starts from a glycerone phosphate (dihydroxyacetone phosphate) produced in glycolysis. The glycerone phosphate is transformed into an sn-glycerol 3-phosphate (glycerol 3 phosphate) by NADPH-driven glycerol-3-phosphate dehydrogenase. sn-Glycerol 3-phosphate is transformed to a 1-acyl-sn-glycerol 3-phosphate (lysophosphatidic acid). This can be achieved by an sn-glycerol-3-phosphate acyltransferase that interacts either with a long-chain acyl-CoA or with an acyl-[acp]. The 1-acyl-sn-glycerol 3-phosphate is transformed into a 1,2-diacyl-sn-glycerol 3-phosphate (phosphatidic acid) through a 1-acylglycerol-3-phosphate O-acyltransferase. This compound is then converted into a CPD-diacylglycerol through a CTP phosphatidate cytididyltransferase. CPD-diacylglycerol can be transformed either into an L-1-phosphatidylserine or an L-1-phosphatidylglycerol-phosphate through a phosphatidylserine synthase or a phosphatidylglycerophosphate synthase, respectively. The L-1-phosphatidylserine transforms into L-1-phosphatidylethanolamine through a phosphatidylserine decarboxylase. On the other hand, L-1-phosphatidylglycerol-phosphate gets transformed into an L-1-phosphatidyl-glycerol through a phosphatidylglycerophosphatase. These 2 products combine to produce a cardiolipin and an ethanolamine. The L-1 phosphatidyl-glycerol can also interact with cardiolipin synthase resulting in a glycerol and a cardiolipin.

References
PMID 8041620, PMID 9278503, PMID 16738553, PMID 10074094, PMID 6251087, PMID 6997313, PMID 1557036, PMID 2995358, PMID 2002065, PMID 9205837, PMID 3042771, PMID 7610040, PMID 3003065, PMID 8195097, PMID 9097040, PMID 2846511, PMID 8940025